Path2Models BMID000000140279: Amino sugar and nucleotide sugar metabolism
Organism: Mycobacterium bovis BCG str. Mexico
27 reactions and 47 genes.
The model assigns no subsystems; reactions are grouped by the KEGG pathway of their KEGG reaction, so a group may be only a fragment of its pathway. Arrows are two-way because the pipeline did not curate directions.

1. GDP-mannose 4,6-hydro-lyase (GDP-4-dehydro-6-deoxy-D-mannose-forming) (MNXR2783_i), EC 4.2.1.47
   H2O + GDP-4-dehydro-6-deoxy-alpha-D-mannose(2-) <=> GDP-alpha-D-mannose  (intracellular)
   Genes: BCGMEX_0116 or MetaCyc_GJXR_119_MONOMER

2. GTP:alpha-D-mannose-1-phosphate guanylyltransferase (MNXR3412_i), EC 2.7.7.13
   H(+) + GTP + alpha-D-mannose 1-phosphate(2-) <=> diphosphate(3-) + GDP-alpha-D-mannose  (intracellular)
   Genes: BCGMEX_3291c or MetaCyc_GJXR_3334_MONOMER

3. GDP:D-mannose-1-phosphate guanylyltransferase (MNXR55693_i), EC 2.7.7.22
   H(+) + GDP-alpha-D-mannose + phosphate <=> H(+) + GDP(2-) + alpha-D-mannose 1-phosphate(2-)  (intracellular)
   Genes: BCGMEX_3291c

4. D-mannose 6-phosphate 1,6-phosphomutase (MNXR4351_i), EC 5.4.2.8
   alpha-D-mannose 1-phosphate(2-) <=> D-mannopyranose 6-phosphate(2-)  (intracellular)
   Genes: BCGMEX_3284c or BCGMEX_3370 or MetaCyc_GJXR_3327_MONOMER or MetaCyc_GJXR_3413_MONOMER

5. D-mannose-6-phosphate aldose-ketose-isomerase (MNXR35641_i), EC 5.3.1.8
   beta-D-fructofuranose 6-phosphate(2-) <=> D-mannopyranose 6-phosphate(2-)  (intracellular)
   Genes: BCGMEX_3282c or MetaCyc_GJXR_3325_MONOMER

6. UTP:alpha-D-glucose-1-phosphate uridylyltransferase (MNXR37123_i), EC 2.7.7.9
   H(+) + diphosphate(3-) + UDP-D-glucose(2-) <=> H(+) + UTP (3-) + alpha-D-glucose 1-phosphate(2-)  (intracellular)
   Genes: BCGMEX_1020 or MetaCyc_GJXR_1034_MONOMER

7. alpha-D-Glucose 1-phosphate 1,6-phosphomutase (MNXR34277_i), EC 5.4.2.10, 5.4.2.2, 5.4.2.5, 5.4.2.6, 5.4.2.8
   alpha-D-glucose 6-phosphate(2-) <=> alpha-D-glucose 1-phosphate(2-)  (intracellular)
   Genes: BCGMEX_3090c or MetaCyc_GJXR_3131_MONOMER

8. UDP-glucose:alpha-D-galactose-1-phosphate uridylyltransferase (MNXR56013_i), EC 2.7.7.12
   alpha-D-galactose 1-phosphate(2-) + UDP-D-glucose(2-) <=> alpha-D-glucose 1-phosphate(2-) + UDP-alpha-D-galactose  (intracellular)
   Genes: BCGMEX_0636 or MetaCyc_GJXR_641_MONOMER

9. ATP:alpha-D-glucose-1-phosphate adenylyltransferase (MNXR33815_i), EC 2.7.7.27
   H(+) + ATP + alpha-D-glucose 1-phosphate(2-) <=> diphosphate(3-) + ADP-D-glucose  (intracellular)
   Genes: BCGMEX_1245 or MetaCyc_GJXR_1262_MONOMER

10. UTP:N-acetyl-alpha-D-glucosamine-1-phosphate uridylyltransferase (MNXR5200_i), EC 2.7.7.23
   H(+) + diphosphate(3-) + UDP-N-acetyl-alpha-D-glucosamine(2-) <=> H(+) + UTP (3-) + N-acetyl-alpha-D-glucosamine 1-phosphate(2-)  (intracellular)
   Genes: BCGMEX_1047c or MetaCyc_GJXR_1062_MONOMER

11. Acetyl-CoA:D-glucosamine-1-phosphate N-acetyltransferase (MNXR2417_i), EC 2.3.1.157
   H(+) + CoA + N-acetyl-alpha-D-glucosamine 1-phosphate(2-) <=> acetyl-CoA(4-) + alpha-D-glucosamine 1-phosphate(1-)  (intracellular)
   Genes: BCGMEX_1047c or MetaCyc_GJXR_1062_MONOMER

12. acetyl-CoA:D-glucosamine-6-phosphate N-acetyltransferase (MNXR375_i), EC 2.3.1.4
   H(+) + CoA + N-acetyl-D-glucosamine 6-phosphate <=> acetyl-CoA(4-) + 2-ammonio-2-deoxy-D-glucopyranose 6-phosphate(1-)  (intracellular)
   Genes: BCGMEX_3400

13. L-glutamine:D-fructose-6-phosphate isomerase (deaminating) (MNXR37162_i), EC 2.6.1.16
   L-glutamine zwitterion + beta-D-fructofuranose 6-phosphate(2-) <=> 2-ammonio-2-deoxy-D-glucopyranose 6-phosphate(1-) + L-glutamate  (intracellular)
   Genes: BCGMEX_3500c or BCGMEX_1184c or MetaCyc_GJXR_3543_MONOMER

14. N-Acetyl-D-glucosamine-6-phosphate amidohydrolase (MNXR542_i), EC 3.5.1.25
   H2O + N-acetyl-D-glucosamine 6-phosphate <=> acetate + 2-ammonio-2-deoxy-D-glucopyranose 6-phosphate(1-)  (intracellular)
   Genes: BCGMEX_3400 or MetaCyc_GJXR_3443_MONOMER

15. D-Glucosamine 1-phosphate 1,6-phosphomutase (MNXR4183_i), EC 5.4.2.10, 5.4.2.2
   alpha-D-glucosamine 1-phosphate(1-) <=> 2-ammonio-2-deoxy-D-glucopyranose 6-phosphate(1-)  (intracellular)
   Genes: BCGMEX_3505c or MetaCyc_GJXR_3548_MONOMER

16. D-glucosamine-6-phosphate aminohydrolase (ketol isomerizing) (MNXR37125_i), EC 3.5.99.6
   H2O + 2-ammonio-2-deoxy-D-glucopyranose 6-phosphate(1-) <=> NH4(+) + beta-D-fructofuranose 6-phosphate(2-)  (intracellular)
   Genes: BCGMEX_1184c or BCGMEX_3500c or MetaCyc_GJXR_1500_MONOMER

17. alpha-D-Glucose 6-phosphate ketol-isomerase (MNXR35757_i), EC 5.3.1.9
   beta-D-fructofuranose 6-phosphate(2-) <=> alpha-D-glucose 6-phosphate(2-)  (intracellular)
   Genes: BCGMEX_0971c or MetaCyc_GJXR_985_MONOMER

18. ATP:alpha-D-glucose 6-phosphotransferase (MNXR14890_i), EC 2.7.1.1, 2.7.1.2
   H(+) + alpha-D-glucose 6-phosphate(2-) + ADP <=> ATP + alpha-D-glucose  (intracellular)
   Genes: BCGMEX_0670 or BCGMEX_2708

19. Polyphosphate:D-glucose 6-phosphotransferase (MNXR14977_i), EC 2.7.1.63
   an oligophosphate + alpha-D-glucose <=> an oligophosphate + alpha-D-glucose 6-phosphate(2-)  (intracellular)
   Genes: BCGMEX_2708 or BCGMEX_0670

20. UTP:alpha-D-galactose-1-phosphate uridylyltransferase (MNXR55540_i), EC 2.7.7.10
   H(+) + diphosphate(3-) + UDP-alpha-D-galactose <=> H(+) + UTP (3-) + alpha-D-galactose 1-phosphate(2-)  (intracellular)
   Genes: BCGMEX_0636 or MetaCyc_GJXR_641_MONOMER

21. ATP:D-galactose 1-phosphotransferase (MNXR32659_i), EC 2.7.1.6
   H(+) + alpha-D-galactose 1-phosphate(2-) + ADP <=> ATP + D-galactopyranose  (intracellular)
   Genes: BCGMEX_0637

22. UDP-glucose 4-epimerase (MNXR55998_i), EC 5.1.3.2
   UDP-D-glucose(2-) <=> UDP-alpha-D-galactose  (intracellular)
   Genes: BCGMEX_0515 or BCGMEX_0551 or BCGMEX_3690c or MetaCyc_GJXR_519_MONOMER or MetaCyc_GJXR_555_MONOMER or MetaCyc_GJXR_838_MONOMER or MetaCyc_GJXR_3733_MONOMER

23. Phosphoenolpyruvate:UDP-N-acetyl-D-glucosamine 1-carboxyvinyl-transferase (MNXR55980_i), EC 2.5.1.7
   UDP-N-acetyl-alpha-D-glucosamine(2-) + phosphoenolpyruvate <=> UDP-N-acetyl-3-O-(1-carboxylatovinyl)-alpha-D-glucosamine + phosphate  (intracellular)
   Genes: BCGMEX_1348 or MetaCyc_GJXR_1366_MONOMER

24. UDP-N-acetylmuramate:NADP+ oxidoreductase (MNXR56251_i), EC 1.1.1.158
   H(+) + NADH(2-) + UDP-N-acetyl-3-O-(1-carboxylatovinyl)-alpha-D-glucosamine <=> UDP-N-acetyl-alpha-D-muramate + NAD(+)  (intracellular)
   Genes: BCGMEX_0494

25. UDP-glucose:NAD+ 6-oxidoreductase (MNXR24865_i), EC 1.1.1.22
   H2O + UDP-D-glucose(2-) + 2 NAD(+) <=> 3 H(+) + 2 NADH(2-) + UDP-alpha-D-glucuronate(3-)  (intracellular)
   Genes: BCGMEX_0332 or MetaCyc_GJXR_336_MONOMER

26. UDP-N-acetylmuramate:NADP+ oxidoreductase (MNXR55988_i), EC 1.1.1.158
   H(+) + UDP-N-acetyl-3-O-(1-carboxylatovinyl)-alpha-D-glucosamine + NADPH <=> NADP(+) + UDP-N-acetyl-alpha-D-muramate  (intracellular)
   Genes: BCGMEX_0494 or MetaCyc_GJXR_498_MONOMER

27. chitobiose N-acetylglucosaminohydrolase (MNXR5635_i), EC 3.2.1.52
   N,N'-diacetylchitobiose + H2O <=> 2 N-acetyl-D-glucosamine  (intracellular)
   Genes: BCGMEX_0244